One subsystem of 90241.3 (emmamglass/ProbioticsAndWomensHealth), a genome-scale metabolic model of Lwoffella lincolnii: 12 reactions and 16 genes.
The model file names no subsystems; reactions are grouped by the subsystem or pathway that their identifiers have in BiGG, VMH, KEGG or MetaCyc, so a group may be only a fragment of its pathway.
The model names genes by KEGG entries, such as prw:PsycPRwf_1873. These are probably homologs, not this organism's own genes.

1. Malate Dehydrogenase (Nad), EC 1.1.1.299, 1.1.1.37
   L-Malate + NAD ⇌ NADH + Oxaloacetate + H+  (cytosol)
   Genes: prw:PsycPRwf_1873

2. Citrate Synthase, EC 2.3.3.1, 2.3.3.16, 2.3.3.3
   Acetyl-CoA + Oxaloacetate + H2O → CoA + Citrate + H+  (cytosol)
   Genes: pspg:AK823_00590

3. Aconitate Hydratase, EC 4.2.1.3, 4.2.1.4
   Citrate ⇌ H2O + cis-Aconitate  (cytosol)
   Genes: bgx:ESN35_03740 or hyf:DTO96_101282 or psyy:DLE54_04550

4. Aconitate Hydratase, Cytoplasmic, Putative / Citrate Hydro-Lyase/Aconitase, Putative, EC 4.2.1.3
   cis-Aconitate + H2O ⇌ Isocitrate  (cytosol)
   Genes: bgx:ESN35_03740 or hyf:DTO96_101282 or psyy:DLE54_04550

5. Isocitrate:Nadp+ Oxidoreductase, EC 1.1.1.42
   NADP + Isocitrate ⇌ NADPH + H+ + Oxalosuccinate  (cytosol)
   Genes: mos:AXE82_02625

6. IDH (ambiguous), EC 1.1.1.42, 4.1.1.-
   Oxalosuccinate + H+ → CO2 + 2-Oxoglutarate  (cytosol)
   Genes: mos:AXE82_02625

7. 2-Oxoglutarate Dehydrogenase E1 Component, Putative / Oxoglutarate Decarboxylase, Putative / Alpha-Ketoglutaric Dehydrogenase, Putative, EC 1.2.4.2
   TPP + 2-Oxoglutarate + H+ → 3-Carboxy-1-hydroxypropyl-ThPP + CO2  (cytosol)
   Genes: prw:PsycPRwf_0266

8. 2-oxoglutarate dehydrogenase E1 component, putative / oxoglutarate decarboxylase, putative / alpha-ketoglutaric dehydrogenase, putative, EC 1.2.4.2
   Enzyme N6-(lipoyl)lysine + 3-Carboxy-1-hydroxypropyl-ThPP ⇌ S-Succinyldihydrolipoamide-E + TPP  (cytosol)
   Genes: prw:PsycPRwf_0266

9. 2-oxoacid dehydrogenase family protein, EC 2.3.1.61
   Dihydrolipoamide-E + Succinyl-CoA ⇌ S-Succinyldihydrolipoamide-E + CoA  (cytosol)
   Genes: prw:PsycPRwf_0267

10. Fumarate Hydratase, EC 4.2.1.2
   L-Malate ⇌ H2O + Fumarate  (cytosol)
   Genes: psyy:DLE54_09325

11. Complex_II, EC 1.3.5.1
   Q + Succinate ⇌ QH2 + Fumarate  (cytosol)
   Genes: psya:AOT82_1686 or psya:AOT82_1687 or ccoh:SAMEA4530647_1322 or moi:MOVS_00280 or prw:PsycPRwf_0264

12. Succinate Thiokinase, EC 6.2.1.5
   ATP + CoA + Succinate ⇌ ADP + Phosphate + Succinyl-CoA  (cytosol)
   Genes: mos:AXE82_05605 or pali:A3K91_0134

Subsystem: Citrate cycle (TCA cycle)